1950478.0 (lanl/friendlyNets): cyanophycin metabolism
Organism: Bacteroidales bacterium UBA3290
4 reactions and 2 genes.
The model file names no subsystems; reactions are grouped by the subsystem or pathway that their identifiers have in BiGG, VMH, KEGG or MetaCyc, so a group may be only a fragment of its pathway.

- [L-4-(L-arginin-2-N-yl)aspartate]3 + ATP + L-Aspartate <=> cyanophycin primer-L-aspartate + ADP + Phosphate + H+ in the cytosol. rxn46365_c0 (EC 6.3.2.29), encoded by MDA3822456.1.
- ATP + L-Arginine + cyanophycin primer-L-aspartate <=> ADP + Phosphate + [L-4-(L-arginin-2-N-yl)aspartic acid]n in the cytosol. rxn46344_c0 (EC 6.3.2.30), encoded by MDA3822456.1.
- [L-4-(L-arginin-2-N-yl)aspartic acid]n + ATP + L-Aspartate <=> Cyanophycin-aspartate + ADP + Phosphate in the cytosol. CphA (ambiguous) (EC 6.3.2.29), encoded by MDA3822456.1.
- H2O + [L-4-(L-arginin-2-N-yl)aspartic acid]n <=> (2S)-2-{[(3S)-3-azaniumyl-3-carboxylatopropanoyl]amino}-5-{[azaniumyl(imino)methyl]amino}pentanoate in the cytosol. rxn42177_c0 (EC 3.4.15.6), encoded by MDA3822455.1.